One subsystem of 2807625.3 (emmamglass/PATHGENN), a genome-scale metabolic model of Staphylococcus sp. SM3655: 3 reactions and 4 genes.
The model file names no subsystems; reactions are grouped by the subsystem or pathway that their identifiers have in BiGG, VMH, KEGG or MetaCyc, so a group may be only a fragment of its pathway.
Gene identifiers with a prefix, such as sar:SAR1123, appear to be sequence matches in KEGG and can belong to other species.

1. Glutamate Racemase, EC 5.1.1.3
   L-Glutamate <=> D-Glutamate  (cytosol)
   Genes: sar:SAR1123

2. UDP-N-acetylmuramoyl-L-alanine:D-glutamate ligase(ADP-forming), EC 6.3.2.9
   UDP-N-acetylmuramoyl-L-alanine + ATP + D-Glutamate => UDP-N-acetylmuramoyl-L-alanyl-D-glutamate + ADP + Phosphate + H+  (cytosol)
   Genes: sau:SA1026

3. UDP-N-acetylmuramate:L-alanine ligase (ADP-forming), EC 6.3.2.8
   UDP-MurNAc + ATP + L-Alanine => UDP-N-acetylmuramoyl-L-alanine + ADP + Phosphate + H+  (cytosol)
   Genes: metz:METMT2_0819 or sau:SA1561

Subsystem: D-Glutamine and D-glutamate metabolism